# Cardiolipin Biosynthesis CL(14:0/16:1(9Z)/18:1(9Z)/18:2(9Z,12Z)) (SMP0082926, PW083944)

Organism: Caenorhabditis elegans
Category: Metabolite Pathway / Metabolic

## Reactions
1. NADH + Dihydroxyacetone phosphate + Hydrogen Ion => NAD + Glycerol 3-phosphate; enzyme: Glycerol-3-phosphate dehydrogenase [NAD(+)], cytoplasmic (gpdh-2)
2. Tetradecanoyl-CoA + Glycerol 3-phosphate => Coenzyme A + LPA(14:0/0:0); enzyme: Probable glycerol-3-phosphate acyltransferase, mitochondrial (acl-6)
3. LPA(14:0/0:0) + Palmitoleyl-CoA => Coenzyme A + PA(14:0/16:1(9Z)); enzyme: Putative 1-acyl-sn-glycerol-3-phosphate acyltransferase acl-1 (acl-1)
4. Transport: PA(14:0/16:1(9Z)) [Mitochondrial Outer Membrane] => PA(14:0/16:1(9Z)) [Mitochondrial Inner Membrane]
5. Cytidine triphosphate + PA(14:0/16:1(9Z)) => CDP-DG(14:0/16:1(9Z)) + Pyrophosphate; enzyme: Phosphatidate cytidylyltransferase (cdgs-1); EC 2.7.7.41
6. CDP-DG(14:0/16:1(9Z)) + Glycerol 3-phosphate => Cytidine monophosphate + PGP(14:0/16:1(9Z)); enzyme: CDP-diacylglycerol--glycerol-3-phosphate 3-phosphatidyltransferase (pgs-1); EC 2.7.8.5
7. Water + PGP(14:0/16:1(9Z)) => PG(14:0/16:1(9Z)) + Phosphate; enzyme: Uncharacterized protein (F13D11.3)
8. CDP-DG(18:1(9Z)/18:2(9Z,12Z)) + PG(14:0/16:1(9Z)) => Cytidine monophosphate + CL(14:0/16:1(9Z)/18:1(9Z)/18:2(9Z,12Z)); enzyme: Probable cardiolipin synthase (CMP-forming) (crls-1)

## Linked pathways
Glycolysis via Dihydroxyacetone phosphate

## Proteins
Probable glycerol-3-phosphate dehydrogenase 2 (gpdh-2, P34517); Probable cardiolipin synthase (CMP-forming) (crls-1, O01916); Uncharacterized protein (F13D11.3, Q19388); CDP-diacylglycerol--glycerol-3-phosphate 3-phosphatidyltransferase (pgs-1, Q9BL79); Phosphatidate cytidylyltransferase (cdgs-1, P53439); Putative 1-acyl-sn-glycerol-3-phosphate acyltransferase acl-1 (acl-1, Q93841); Probable glycerol-3-phosphate acyltransferase, mitochondrial (acl-6, Q22949)

## Metabolites
CDP-DG(14:0/16:1(9Z)); CDP-DG(18:1(9Z)/18:2(9Z,12Z)); CL(14:0/16:1(9Z)/18:1(9Z)/18:2(9Z,12Z)); Coenzyme A; Cytidine monophosphate; Cytidine triphosphate; Dihydroxyacetone phosphate; Glycerol 3-phosphate; Hydrogen Ion; LPA(14:0/0:0); NAD; NADH; PA(14:0/16:1(9Z)); PG(14:0/16:1(9Z)); PGP(14:0/16:1(9Z)); Palmitoleyl-CoA; Phosphate; Pyrophosphate; Tetradecanoyl-CoA; Water

## Summary
Cardiolipin (CL) is an important component of the inner mitochondrial membrane where it constitutes about 20% of the total lipid composition. It is essential for the optimal function of numerous enzymes that are involved in mitochondrial energy metabolism (Wikipedia). Cardiolipin biosynthesis occurs mainly in the mitochondria, but there also exists an alternative synthesis route for CDP-diacylglycerol that takes place in the endoplasmic reticulum. This second route may supplement this pathway. All membrane-localized enzymes are coloured dark green in the image. First, dihydroxyacetone phosphate (or glycerone phosphate) from glycolysis is used by the cytosolic enzyme glycerol-3-phosphate dehydrogenase [NAD(+)] to synthesize sn-glycerol 3-phosphate. Second, the mitochondrial outer membrane enzyme glycerol-3-phosphate acyltransferase esterifies an acyl-group to the sn-1 position of sn-glycerol 3-phosphate to form 1-acyl-sn-glycerol 3-phosphate (lysophosphatidic acid or LPA). Third, the enzyme 1-acyl-sn-glycerol-3-phosphate acyltransferase converts LPA into phosphatidic acid (PA or 1,2-diacyl-sn-glycerol 3-phosphate) by esterifying an acyl-group to the sn-2 position of the glycerol backbone. PA is then transferred to the inner mitochondrial membrane to continue cardiolipin synthesis. Fourth, magnesium-dependent phosphatidate cytidylyltransferase catalyzes the conversion of PA into CDP-diacylglycerol. Fifth, CDP-diacylglycerol--glycerol-3-phosphate 3-phosphatidyltransferase synthesizes phosphatidylglycerophosphate (PGP). Sixth, phosphatidylglycerophosphatase and protein-tyrosine phosphatase dephosphorylates PGP to form phosphatidylglycerol (PG). Last, cardiolipin synthase catalyzes the synthesis of cardiolipin by transferring a phosphatidyl group from a second CDP-diacylglycerol to PG.

## References
PMID 22409430, PMID 28978773, PMID 26121959, PMID 7906398, PMID 9851916, PMID 24449268